One subsystem of Pseudomonas_SEED_model (gregmedlock/psy_recon), a genome-scale metabolic model of an organism or community that the file does not name: 18 reactions and 6 genes.
The model file names no subsystems; reactions are grouped by the subsystem or pathway that their identifiers have in BiGG, VMH, KEGG or MetaCyc, so a group may be only a fragment of its pathway.

reaction | equation | compartment | EC | gene rule | PMID
(S)-3-Hydroxyhexadecanoyl-CoA:NAD+ oxidoreductase | NAD + (S)-3-Hydroxyhexadecanoyl-CoA <=> NADH + H+ + 3-Oxopalmitoyl-CoA | cytosol_0 | 1.1.1.211, 1.1.1.35 | (unknown gene and AAO56992.1) or AAO56992.1 | -
myristoyl-CoA:acetylCoA C-myristoyltransferase | Acetyl-CoA + Myristoyl-CoA <=> CoA + 3-Oxopalmitoyl-CoA | cytosol_0 | 2.3.1.155, 2.3.1.16 | AAO56649.1 or (AAO56433.1 or AAO56991.1 or AAO54286.1) | -
Hexanoyl-CoA:acetyl-CoA C-acyltransferase | Acetyl-CoA + Hexanoyl-CoA <=> CoA + 3-Oxooctanoyl-CoA | cytosol_0 | 2.3.1.16 | AAO56649.1 or (AAO56433.1 or AAO54286.1 or AAO56991.1) | -
(S)-Hydroxyoctanoyl-CoA:NAD+ oxidoreductase | NAD + (S)-Hydroxyoctanoyl-CoA <=> NADH + H+ + 3-Oxooctanoyl-CoA | cytosol_0 | 1.1.1.211, 1.1.1.35 | (unknown gene and AAO56992.1) or AAO56992.1 | -
(S)-Hydroxydecanoyl-CoA hydro-lyase | (S)-Hydroxydecanoyl-CoA <=> H2O + (2E)-Decenoyl-CoA | cytosol_0 | 4.2.1.17, 4.2.1.74 | AAO56992.1 | -
(S)-3-Hydroxydodecanoyl-CoA hydro-lyase | (S)-3-Hydroxydodecanoyl-CoA <=> H2O + (2E)-Dodecenoyl-CoA | cytosol_0 | 4.2.1.17, 4.2.1.74 | AAO56992.1 | -
(S)-3-Hydroxytetradecanoyl-CoA:NAD+ oxidoreductase | NAD + (S)-3-Hydroxytetradecanoyl-CoA <=> NADH + H+ + 3-Oxotetradecanoyl-CoA | cytosol_0 | 1.1.1.211, 1.1.1.35 | (unknown gene and AAO56992.1) or AAO56992.1 | -
Lauroyl-CoA:acetyl-CoA C-acyltransferase | Acetyl-CoA + Lauroyl-CoA <=> CoA + 3-Oxotetradecanoyl-CoA | cytosol_0 | 2.3.1.16 | AAO56649.1 or (AAO56991.1 or AAO54286.1 or AAO56433.1) | -
(S)-3-Hydroxyhexadecanoyl-CoA hydro-lyase | (S)-3-Hydroxyhexadecanoyl-CoA <=> H2O + (2E)-Hexadecenoyl-CoA | cytosol_0 | 4.2.1.17, 4.2.1.74 | AAO56992.1 | -
(S)-Hydroxydecanoyl-CoA:NAD+ oxidoreductase | NAD + (S)-Hydroxydecanoyl-CoA <=> NADH + H+ + 3-Oxodecanoyl-CoA | cytosol_0 | 1.1.1.211, 1.1.1.35 | (AAO56992.1 and unknown gene) or AAO56992.1 | -
Octanoyl-CoA:acetyl-CoA C-acyltransferase | Acetyl-CoA + Octanoyl-CoA <=> CoA + 3-Oxodecanoyl-CoA | cytosol_0 | 2.3.1.16 | AAO56649.1 or (AAO56433.1 or AAO54286.1 or AAO56991.1) | -
(S)-Hydroxyoctanoyl-CoA hydro-lyase | (S)-Hydroxyoctanoyl-CoA <=> H2O + (2E)-Octenoyl-CoA | cytosol_0 | 4.2.1.17, 4.2.1.74 | AAO56992.1 | -
Decanoyl-CoA:acetyl-CoA C-acyltransferase | Acetyl-CoA + Decanoyl-CoA <=> CoA + 3-Oxododecanoyl-CoA | cytosol_0 | 2.3.1.16 | AAO56649.1 or (AAO56991.1 or AAO54286.1 or AAO56433.1) | -
(S)-3-Hydroxydodecanoyl-CoA:NAD+ oxidoreductase | NAD + (S)-3-Hydroxydodecanoyl-CoA <=> NADH + H+ + 3-Oxododecanoyl-CoA | cytosol_0 | 1.1.1.211, 1.1.1.35 | (unknown gene and AAO56992.1) or AAO56992.1 | -
(3S)-3-Hydroxyacyl-CoA:NAD+ oxidoreductase | NAD + (S)-3-Hydroxyacyl-CoA <=> NADH + H+ + 3-Oxoacyl-CoA | cytosol_0 | 1.1.1.-, 1.1.1.211, 1.1.1.35 | AAO56992.1 | -
(S)-Hydroxyhexanoyl-CoA:NAD+ oxidoreductase | NAD + (S)-Hydroxyhexanoyl-CoA <=> NADH + H+ + 3-Oxohexanoyl-CoA | cytosol_0 | 1.1.1.211, 1.1.1.35 | (AAO56992.1 and unknown gene) or AAO56992.1 | -
butanoyl CoA acetyl CoA C butanoyltransferase | Acetyl-CoA + Butyryl-CoA <=> CoA + 3-Oxohexanoyl-CoA | cytosol_0 | 2.3.1.16, 2.3.1.9 | AAO56649.1 or (AAO56433.1 or AAO54286.1 or AAO56991.1) or AAO54491.1 | -
(S)-3-Hydroxytetradecanoyl-CoA hydro-lyase | (S)-3-Hydroxytetradecanoyl-CoA <=> H2O + (2E)-Tetradecenoyl-CoA | cytosol_0 | 4.2.1.17, 4.2.1.74 | AAO56992.1 | -

Genes: AAO56992.1, AAO56649.1, AAO56433.1, AAO54286.1, AAO56991.1, AAO54491.1

Subsystem: Fatty acid elongation